One subsystem of NT5037 (franciscozorrilla/melanie_screen_GEMs), a genome-scale metabolic model of an organism or community that the file does not name: 5 reactions and 3 genes.
The model file names no subsystems; reactions are grouped by the subsystem or pathway that their identifiers have in BiGG, VMH, KEGG or MetaCyc, so a group may be only a fragment of its pathway.

1. 4 hydroxyphenylacetate 3 monooxygenase FADH2, EC 1.14.14.9
   FADH2 + O2 + 4-Hydroxyphenylacetate => FAD + H2O + 3-4-Dihydroxyphenylacetate  (cytosol)
   Genes: NC_014376_1_3587

2. 3 4 dihydroxyphenylacetate 2 3 dioxygenase, EC 1.13.11.15
   O2 + 3-4-Dihydroxyphenylacetate => H+ + 2-Hydroxy-5-carboxymethylmuconate-Semialdehyde  (cytosol)

3. 4 carboxy 2 hydroxymuconate 6 semialdehyde dehydrogenase, EC 1.2.1.60
   H2O + NAD+ + 2-Hydroxy-5-carboxymethylmuconate-Semialdehyde => 2 H+ + NADH + 5-Carboxymethyl-2-hydroxymuconate  (cytosol)
   Genes: NC_014376_1_1227

4. 4 hydroxyphenylacetate 3 monooxygenase nadh, EC 1.14.14.9
   H+ + NADH + O2 + 4-Hydroxyphenylacetate => H2O + NAD+ + 3-4-Dihydroxyphenylacetate  (cytosol)
   Genes: NC_014376_1_3587

5. 5 carboxy 2 oxohept 3 enedioate decarboxylation
   H+ + 5-Carboxy-2-oxohept-3-enedioate => CO2 + 2-Hydroxyhepta-2-4-dienedioate  (cytosol)
   Genes: NC_014376_1_4045

Genes: NC_014376_1_3587, NC_014376_1_1227, NC_014376_1_4045

Subsystem: 4 hydroxyphenylacetate catabolism